Pathway: Phosphonate and phosphinate metabolism - Bordetella holmesii 44057
KEGG pathway bhm00440
Organism: Bordetella holmesii 44057 (Prokaryotes > Bacteria > Betaproteobacteria > Bordetella)
Derived from the reference map by orthology, which does not show that the pathway is active here.
Only part of this genome's gene assignments is listed here.
Class: Metabolism > Metabolism of other amino acids

[Reactions]
- Phosphoenolpyruvate <=> 3-Phosphonopyruvate (R00661, EC 5.4.2.9). Catalysed by phosphoenolpyruvate phosphomutase: D558_3769.
- Phosphonoacetaldehyde => Acetaldehyde. Phosphonoacetaldehyde + H2O <=> Acetaldehyde + Orthophosphate (R00747, EC 3.11.1.1). Catalysed by phosphonoacetaldehyde hydrolase: D558_2383.
- N-Monomethyl-2-aminoethylphosphonate => Phosphonoacetaldehyde. N-Monomethyl-2-aminoethylphosphonate + Oxygen + H2O <=> Phosphonoacetaldehyde + Methylamine + Hydrogen peroxide (R13384, EC 1.5.3.27). Catalysed by 2-(methylaminoethyl)phosphonate oxidase: D558_2387.
- 2-Aminoethylphosphonate => Phosphonoacetaldehyde. 2-Aminoethylphosphonate + Oxygen + H2O <=> Phosphonoacetaldehyde + Ammonia + Hydrogen peroxide (R13389, EC 1.5.3.27). Catalysed by 2-(methylaminoethyl)phosphonate oxidase: D558_2387.
